Fructose and mannose metabolism in Lacticaseibacillus paracasei subsp. paracasei Lpp122
Subsystem of Lactobacillus paracasei subsp. paracasei Lpp122 (Tjmoutinho/Lactobacillus), a genome-scale metabolic model of Lacticaseibacillus paracasei subsp. paracasei Lpp122. It holds 6 reactions and 8 genes.
The model file names no subsystems; reactions are grouped by the subsystem or pathway that their identifiers have in BiGG, VMH, KEGG or MetaCyc, so a group may be only a fragment of its pathway.

reaction | equation | compartment | EC | gene rule | PMID
rxn02262_c: ATP:6-deoxy-L-galactose 1-phosphotransferase | ATP + L-Fucose <-> ADP + H+ + L-Fucose 1-phosphate | cytosol | 2.7.1.52 | 1256218_._3_._peg_._338 | -
rxn00627_c: ATP:D-fructose 1-phosphotransferase | ATP + D-Fructose <-> ADP + H+ + D-fructose-1-phosphate | cytosol | 2.7.1.3 | 1256218_._3_._peg_._2102 | -
rxn01492_c: ATP:D-fructose-1-phosphate 6-phosphotransferase | ATP + D-fructose-1-phosphate <-> ADP + H+ + D-fructose-1,6-bisphosphate | cytosol | 2.7.1.56 | ((1256218_._3_._peg_._383 or 1256218_._3_._peg_._742) and 1256218_._3_._peg_._338) or 1256218_._3_._peg_._730 | -
rxn01870_c: D-Fructose 1-phosphate D-glyceraldehyde-3-phosphate-lyase | D-fructose-1-phosphate <-> Glycerone-phosphate + D-Glyceraldehyde | cytosol | 4.1.2.13 | 1256218_._3_._peg_._1031 | -
rxn01621_c: L-Rhamnulose-1-phosphate lactaldehyde-lyase | L-Rhamnulose 1-phosphate <-> Glycerone-phosphate + L-Lactaldehyde | cytosol | 4.1.2.19 | 1256218_._3_._peg_._1111 | -
rxn01329_c: D-Mannose 6-phosphate 1,6-phosphomutase | D-mannose-6-phosphate <-> D-Mannose1-phosphate | cytosol | 5.4.2.8 | 1256218_._3_._peg_._1428 | -